Pyrimidine synthesis in Escherichia coli KTE139
Subsystem of AGORA2 Escherichia coli KTE139, a genome-scale metabolic model of Escherichia coli KTE139, version 2.01. It holds 23 reactions and 21 genes.

1. Carbamoyl-Phosphate Synthase (Glutamine-Hydrolysing), EC 6.3.5.5
   2 ATP + L-glutamine + H2O + Bicarbonate -> 2 ADP + Carbamoyl phosphate + L-glutamate + 2 H+ + phosphate  (cytosol)
   Genes: 1169389.3.112_4.peg or 1169389.3.113_1.peg
   Rhea 18636; KEGG R00575; MetaNetX MNXR96485

2. aspartate carbamoyltransferase, EC 2.1.3.2
   L-aspartate + Carbamoyl phosphate -> N-Carbamoyl-L-aspartate + H+ + phosphate  (cytosol)
   Genes: 1169389.3.4454_5.peg
   Rhea 20016; KEGG R01397; MetaNetX MNXR96080

3. Dihydroorotase, EC 3.5.2.3
   (S)-dihydroorotate + H2O <-> N-Carbamoyl-L-aspartate + H+  (cytosol)
   Genes: 1169389.3.1160_6.peg
   Rhea 24299; KEGG R01993; MetaNetX MNXR97428

4. CTP Synthase (Glutamine), EC 6.3.4.2
   ATP + L-glutamine + H2O + UTP -> ADP + CTP + L-glutamate + 2 H+ + phosphate  (cytosol)
   Genes: 1169389.3.2826_19.peg
   Rhea 26429; KEGG R00573; MetaNetX MNXR96945

5. dihydoorotic acid dehydrogenase (quinone8), EC 1.3.5.2
   (S)-dihydroorotate + Ubiquinone-8 -> Orotate + Ubiquinol-8  (cytosol)
   Genes: 1169389.3.1050_7.peg
   MetaNetX MNXR68704

6. Orotidine-5-phosphate pyrophosphate phosphoribosyltransferase, EC 2.4.2.10
   Orotate + 5-Phospho-alpha-D-ribose 1-diphosphate -> Orotidine 5-phosphate + Diphosphate  (cytosol)
   Genes: 1169389.3.3776_13.peg
   MetaNetX MNXR69599

7. Orotidine-5-Phosphate Decarboxylase, EC 4.1.1.23
   H+ + Orotidine 5-phosphate -> CO2 + UMP  (cytosol)
   Genes: 1169389.3.1412_14.peg
   Rhea 11599; KEGG R00965; MetaNetX MNXR102190

8. dihydroorotic acid (menaquinone-8), EC 1.3.5.2
   (S)-dihydroorotate + Menaquinone 8 -> Menaquinol 8 + Orotate  (cytosol)
   Genes: 1169389.3.1050_7.peg
   MetaNetX MNXR26702

9. Uridine Kinase (ATP:Uridine), EC 2.7.1.213, 2.7.1.48
   ATP + Uridine -> ADP + H+ + UMP  (cytosol)
   Genes: WK3_RS12165 or WP_001295424.1 or (WP_000808363.1 or WK3_RS09000)
   KEGG R00964; MetaNetX MNXR105162

10. cytidine kinase (dCTP:Cytidine), EC 2.7.1.48
   Cytidine + dCTP -> CMP + dCDP + H+  (cytosol)
   Genes: WK3_RS12165 or (WK3_RS09000 or WP_000808363.1)
   MetaNetX MNXR73903

11. cytidine kinase (dUTP:Cytidine), EC 2.7.1.48
   Cytidine + dUTP -> CMP + dUDP + H+  (cytosol)
   Genes: WK3_RS12165 or (WP_000808363.1 or WK3_RS09000)
   MetaNetX MNXR73904

12. cytidine kinase (dATP:Cytidine), EC 2.7.1.48
   Cytidine + dATP -> CMP + dADP + H+  (cytosol)
   Genes: WK3_RS12165 or (WK3_RS09000 or WP_000808363.1)
   MetaNetX MNXR59265

13. cytidine kinase (dGTP:Cytidine), EC 2.7.1.48
   Cytidine + dGTP -> CMP + dGDP + H+  (cytosol)
   Genes: WK3_RS12165 or (WK3_RS09000 or WP_000808363.1)
   MetaNetX MNXR73843

14. cytidine kinase (dTTP:Cytidine), EC 2.7.1.48
   Cytidine + dTTP -> CMP + dTDP + H+  (cytosol)
   Genes: WK3_RS12165 or (WP_000808363.1 or WK3_RS09000)
   MetaNetX MNXR73844

15. uridine kinase (GTP:Uridine), EC 2.7.1.48
   GTP + Uridine -> GDP + H+ + UMP  (cytosol)
   Genes: WK3_RS12165 or WP_001295424.1 or (WP_000808363.1 or WK3_RS09000)
   KEGG R00968; MetaNetX MNXR105163

16. uridine kinase (ITP:Uridine), EC 2.7.1.48
   ITP(3-) + Uridine -> H+ + IDP(3-) + UMP  (cytosol)
   Genes: WK3_RS12165 or WP_001295424.1 or (WP_000808363.1 or WK3_RS09000)
   KEGG R00970; MetaNetX MNXR105164

17. uridine kinase (UTP:Uridine), EC 2.7.1.48
   Uridine + UTP -> H+ + UDP + UMP  (cytosol)
   Genes: WK3_RS12165 or (WP_000808363.1 or WK3_RS09000)
   MetaNetX MNXR73712

18. uridine kinase (dCTP:Uridine), EC 2.7.1.48
   dCTP + Uridine -> dCDP + H+ + UMP  (cytosol)
   Genes: WK3_RS12165 or (WK3_RS09000 or WP_000808363.1)
   MetaNetX MNXR73895

19. uridine kinase (dUTP:Uridine), EC 2.7.1.48
   dUTP + Uridine -> dUDP + H+ + UMP  (cytosol)
   Genes: WK3_RS12165 or (WK3_RS09000 or WP_000808363.1)
   MetaNetX MNXR73896

20. uridine kinase (dATP:Uridine), EC 2.7.1.48
   dATP + Uridine -> dADP + H+ + UMP  (cytosol)
   Genes: WK3_RS12165 or (WK3_RS09000 or WP_000808363.1)
   MetaNetX MNXR59266

21. uridine kinase (dGTP:Uridine), EC 2.7.1.48
   dGTP + Uridine -> dGDP + H+ + UMP  (cytosol)
   Genes: WK3_RS12165 or (WP_000808363.1 or WK3_RS09000)
   MetaNetX MNXR73814

22. uridine kinase (dTTP:Uridine), EC 2.7.1.48
   dTTP + Uridine -> dTDP + H+ + UMP  (cytosol)
   Genes: WK3_RS12165 or (WK3_RS09000 or WP_000808363.1)
   MetaNetX MNXR73845

23. yUMP synthetase, EC 4.2.1.70
   alpha-D-Ribose 5-phosphate + uracil <-> H2O + Pseudouridine 5-phosphate  (cytosol)
   Genes: (WK3_RS07025 and WK3_RS10970) or (WK3_RS11620 and WK3_RS21865 and (WP_000846342.1 or WK3_RS16825) and WK3_RS16580 and WK3_RS09840 and WK3_RS15865)
   MetaNetX MNXR70083

Genes: 1169389.3.4454_5.peg, 1169389.3.112_4.peg, 1169389.3.113_1.peg, 1169389.3.2826_19.peg, 1169389.3.1050_7.peg, 1169389.3.1160_6.peg, 1169389.3.1412_14.peg, 1169389.3.3776_13.peg, WK3_RS12165, WP_001295424.1, WP_000808363.1, WK3_RS09000, WK3_RS07025, WK3_RS10970, WK3_RS11620, WK3_RS21865, WP_000846342.1, WK3_RS16825, WK3_RS16580, WK3_RS09840, WK3_RS15865